irreversible_cochliobolus_maize_leaf_community (niazchebuet/mazie_CH): superpathway of (Kdo)2-lipid A biosynthesis
Organism: an organism or community that the file does not name
4 reactions and 2 genes.
The model file names no subsystems; reactions are grouped by the subsystem or pathway that their identifiers have in BiGG, VMH, KEGG or MetaCyc, so a group may be only a fragment of its pathway.

1. D-arabinose-5-phosphate aldose-ketose-isomerase (fwd)
   Arabinose-5P -> D-Ribulose 5-Phosphate  (cytosol)
   Genes: GRMZM2G012143 or GRMZM2G011888

2. D-arabinose-5-phosphate aldose-ketose-isomerase (rev)
   D-Ribulose 5-Phosphate -> Arabinose-5P  (cytosol)
   Genes: GRMZM2G012143 or GRMZM2G011888

3. D-arabinose-5-phosphate aldose-ketose-isomerase (fwd)
   Arabinose-5P -> D-Ribulose 5-Phosphate  (d)
   Genes: GRMZM2G012143 or GRMZM2G011888

4. D-arabinose-5-phosphate aldose-ketose-isomerase (rev)
   D-Ribulose 5-Phosphate -> Arabinose-5P  (d)
   Genes: GRMZM2G012143 or GRMZM2G011888

Genes: GRMZM2G012143, GRMZM2G011888